Model Exported from COBRA Toolbox (emilpaulitz/PCM): Reactions with no subsystem (part 2 of 3)
Organism: an organism or community that the file does not name
693 reactions and 546 genes.

119. ATP:adenylylsulfate 3'-phosphotransferase (R04928_EXP_2), EC 2.7.1.25
   Adenosine 5-triphosphate + H+, proton + Adenylyl selenate + 0.0326562 prot_O49196 => Adenosine 5-diphosphate + 3'-Phosphoadenylyl selenate  (chloroplast)
   Genes: At4g39940
   Note: Imported from aragem model, gpr from Uniprot

120. ATP:adenylylsulfate 3'-phosphotransferase (R04928_EXP_3), EC 2.7.1.25
   Adenosine 5-triphosphate + H+, proton + Adenylyl selenate + 0.0347886 prot_Q84JF0 => Adenosine 5-diphosphate + 3'-Phosphoadenylyl selenate  (chloroplast)
   Genes: At5g67520
   Note: Imported from aragem model, gpr from Uniprot

121. NADH:quinone oxidoreductase (R07358), EC 1.6.5.2, 1.6.5.9
   NADH + H+, proton + Quinone + 0.447201 prot_standard => Hydroquinone + NAD+  (chloroplast)
   Note: Evidence and GPR from Uniprot or BRENDA

122. Alternative NAD(P)H-ubiquinone oxidoreductase (AOX4_quin_h)
   O2, oxygen + 2 Hydroquinone + 2683.47 prot_Q56X52 => 2 H2O, water + 2 Quinone  (chloroplast)
   Genes: At4g22260

123. L-histidinol:NAD+ oxidoreductase (R01158), EC 1.1.1.23
   H2O, water + L-histidinol + 2 NAD+ + 0.399389 prot_Q9C5U8 => 2 NADH + 2 H+, proton + L-Histidine  (chloroplast)
   Genes: At5g63890
   Note: Imported from aragem model, gpr from Uniprot

124. NADPH:quinone oxidoreductase (R07359), EC 1.6.5.10, 1.6.5.2
   NADPH + H+, proton + Quinone + 0.447201 prot_standard => NADP+ + Hydroquinone  (chloroplast)
   Note: Evidence and GPR from Uniprot or BRENDA

125. ferredoxin:thioredoxin disulfide oxidoreductase (R09502), EC 1.8.7.2
   2 H+, proton + 2 Reduced ferredoxin + Thioredoxin disulfide + 0.501648 prot_Q9SJ89 => 2 Oxidized ferredoxin + Thioredoxin  (chloroplast)
   Genes: At2g04700

126. FADH2:NAD+ oxidoreductase (reversible) (R09748_REV), EC 1.5.1.36, 1.5.1.37, 1.5.1.45
   NADH + FAD; Flavin adenine dinucleotide + H+, proton + 0.447201 prot_standard => FADH2 + NAD+  (chloroplast)
   Note: Added for modeling purpose. Some way of activating FAD must be present

127. magnesium-protoporphyrin-IX 13-monomethyl ester,NADPH:oxygen oxidoreductase (hydroxylating) (R10068), EC 1.14.13.81
   3 NADPH + 3 O2, oxygen + 2 H+, proton + Magnesium protoporphyrin monomethyl ester + 1.47633 prot_Q9M591 => 5 H2O, water + 3 NADP+ + Divinylprotochlorophyllide  (chloroplast)
   Genes: At3g56940
   Note: Imported from aragem model, gpr from Uniprot

128. guanosine 3'-diphosphate 5'-triphosphate 5'-phosphohydrolase (R03409), EC 3.6.1.11, 3.6.1.40
   H2O, water + Guanosine 3'-diphosphate 5'-triphosphate + 0.447201 prot_standard => Orthophosphate + H+, proton + Guanosine 3',5'-bis(diphosphate)  (chloroplast)
   Note: GPR unknown but connects pppGpp and ppGpp, and for both there is evidence in the chloroplast

129. L-glutamate:ferredoxin oxidoreductase (deaminating) (R10086_EXP_1), EC 1.4.7.1
   alpha-Ketoglutarate, 2-Oxoglutarate + 2 H+, proton + 2 Reduced ferredoxin + Ammonia + 0.30047 prot_G00603 => H2O, water + Glutamate + 2 Oxidized ferredoxin  (chloroplast)
   Genes: ATN13_2G40270

130. rxn03005 (R04326), EC 2.1.2.2
   H2O, water + 5,10-Methenyltetrahydrofolate + 5-phosphoribosylglycineamide + 0.223403 prot_P52422 => 2 H+, proton + 5,6,7,8-Tetrahydrofolate + 5-phosphoribosyl-formylglycinamide  (chloroplast)
   Genes: At1g31220
   Note: Imported from aragem model, gpr from Uniprot

131. L-glutamate:ferredoxin oxidoreductase (deaminating) (R10086_EXP_2), EC 1.4.7.1
   alpha-Ketoglutarate, 2-Oxoglutarate + 2 H+, proton + 2 Reduced ferredoxin + Ammonia + 0.298901 prot_G01294 => H2O, water + Glutamate + 2 Oxidized ferredoxin  (chloroplast)
   Genes: ATN13_5G13020

132. cyanoglycoside glucohydrolase (R04949), EC 3.2.1.21
   H2O, water + Cyanoglycoside + 0.447201 prot_standard => Glucose + Cyanohydrin  (chloroplast)
   Note: Imported from aragem model, gpr from Uniprot

133. UDPglucose:(S)-4-hydroxymandelonitrile beta-D-glucosyltransferase (R04948), EC 2.4.1.178, 2.4.1.63, 2.4.1.85
   UDP-Glucose + Cyanohydrin + 0.447201 prot_standard => Uridine diphosphate + H+, proton + Cyanoglycoside  (chloroplast)
   Note: Imported from aragem model, gpr from Uniprot

134. L-glutamate:ferredoxin oxidoreductase (deaminating) (R10086_EXP_3), EC 1.4.7.1
   alpha-Ketoglutarate, 2-Oxoglutarate + 2 H+, proton + 2 Reduced ferredoxin + Ammonia + 0.409501 prot_G01546 => H2O, water + Glutamate + 2 Oxidized ferredoxin  (chloroplast)
   Genes: ATN13_5G52560

135. D-alanine:oxygen oxidoreductase (deaminating) (R05861), EC 1.4.3.19, 1.4.3.3
   H2O, water + O2, oxygen + D-Alanine + 0.447201 prot_standard => Pyruvate + Hydrogen peroxide + Ammonia  (chloroplast)
   Note: Evidence and GPR from Uniprot or BRENDA

136. tRNA (N6-dimethylallyladenosine):sulfur-donor,S-adenosyl-L-methionine C2-methylthiotransferase (reversible) (R10645_REV), EC 2.8.4.3
   NADP+ + L-Methionine + H+, proton + 5'-Deoxyadenosine + 2-Methylthio-N6-dimethylallyladenine in tRNA + Adenosylhomocysteine + 13.1202 prot_G01025 => NADPH + tRNA containing 6-isopentenyladenosine + Sulfur donor + 2 S-Adenosylmethionine  (chloroplast)
   Genes: ATN13_4G43590

137. tRNA (N6-dimethylallyladenosine):sulfur-donor,S-adenosyl-L-methionine C2-methylthiotransferase (R10645), EC 2.8.4.3
   NADPH + tRNA containing 6-isopentenyladenosine + Sulfur donor + 2 S-Adenosylmethionine + 13.3701 prot_G01025 => NADP+ + L-Methionine + H+, proton + 5'-Deoxyadenosine + 2-Methylthio-N6-dimethylallyladenine in tRNA + Adenosylhomocysteine  (chloroplast)
   Genes: ATN13_4G43590

138. (reversible) (R10646_REV), EC 2.8.4.3
   NADP+ + L-Methionine + 5'-Deoxyadenosine + 2-Thio-N6-dimethylallyladenine in tRNA + 13.1202 prot_G01025 => NADPH + tRNA containing 6-isopentenyladenosine + Sulfur donor + S-Adenosylmethionine  (chloroplast)
   Genes: ATN13_4G43590

139. R10646, EC 2.8.4.3
   NADPH + tRNA containing 6-isopentenyladenosine + Sulfur donor + S-Adenosylmethionine + 13.3701 prot_G01025 => NADP+ + L-Methionine + 5'-Deoxyadenosine + 2-Thio-N6-dimethylallyladenine in tRNA  (chloroplast)
   Genes: ATN13_4G43590

140. R10647, EC 2.8.4.3
   2-Thio-N6-dimethylallyladenine in tRNA + S-Adenosylmethionine + 130.525 prot_G01025 => H+, proton + 2-Methylthio-N6-dimethylallyladenine in tRNA + Adenosylhomocysteine  (chloroplast)
   Genes: ATN13_4G43590

141. (reversible) (R10647_REV), EC 2.8.4.3
   H+, proton + 2-Methylthio-N6-dimethylallyladenine in tRNA + Adenosylhomocysteine + 140.633 prot_G01025 => 2-Thio-N6-dimethylallyladenine in tRNA + S-Adenosylmethionine  (chloroplast)
   Genes: ATN13_4G43590

142. adomet-dependent methyltransferase (aMetMethTr), EC 2.1.1.-
   Tetrahydropteroyltri-L-glutamate + S-Adenosylmethionine + 0.447201 prot_standard => H+, proton + 5-Methyltetrahydropteroyltri-L-glutamate + Adenosylhomocysteine  (chloroplast)
   Note: see doi.org/10.1074/jbc.M313250200

143. ATP:HCO3- phosphotransferase (R10948_EXP_1), EC 6.3.5.5
   Adenosine 5-triphosphate + 2 H+, proton + Bicarbonate + 3.20594 prot_G00275 => Adenosine 5-diphosphate + Carboxyphosphate  (chloroplast)
   Genes: ATN13_1G36750

144. R10949_EXP_1, EC 6.3.5.5
   Carboxyphosphate + Ammonia + 5.90899 prot_G00275 => Orthophosphate + 3 H+, proton + Carbamate  (chloroplast)
   Genes: ATN13_1G36750

145. ATP:HCO3- phosphotransferase (R10948_EXP_2), EC 6.3.5.5
   Adenosine 5-triphosphate + 2 H+, proton + Bicarbonate + 1.25706 prot_G00753 => Adenosine 5-diphosphate + Carboxyphosphate  (chloroplast)
   Genes: ATN13_3G36840

146. R10949_EXP_2, EC 6.3.5.5
   Carboxyphosphate + Ammonia + 2.31694 prot_G00753 => Orthophosphate + 3 H+, proton + Carbamate  (chloroplast)
   Genes: ATN13_3G36840

147. R11227, EC 1.14.15.17
   O2, oxygen + 2 H+, proton + 2 Reduced ferredoxin + Pheophorbide a + 1.58349 prot_Q9FYC2 => H2O, water + 2 Oxidized ferredoxin + Epoxypheophorbide a  (chloroplast)
   Genes: At3g44880
   Note: Imported from aragem model, gpr from Uniprot

148. adomet-dependent methyltransferase (reversible) (aMetMethTr_REV), EC 2.1.1.-
   H+, proton + 5-Methyltetrahydropteroyltri-L-glutamate + Adenosylhomocysteine + 0.447201 prot_standard => Tetrahydropteroyltri-L-glutamate + S-Adenosylmethionine  (chloroplast)
   Note: see doi.org/10.1074/jbc.M313250200

149. L-cysteine:sulfur-acceptor sulfurtransferase (R11528), EC 2.8.1.7
   Cysteine + [Protein]-L-cysteine + 0.779852 prot_G00085 => L-Alanine + [Protein]-S-sulfanyl-L-cysteine  (chloroplast)
   Genes: ATN13_1G17410

150. L-cysteine:sulfur-acceptor sulfurtransferase (reversible) (R11528_REV), EC 2.8.1.7
   L-Alanine + [Protein]-S-sulfanyl-L-cysteine + 0.779852 prot_G00085 => Cysteine + [Protein]-L-cysteine  (chloroplast)
   Genes: ATN13_1G17410

151. [enzyme]-S-sulfanylcysteine:sulfur-acceptor sulfurtransferase (R11529), EC 2.8.1.7
   [Protein]-L-cysteine + [Enzyme]-S-sulfanylcysteine + 0.779852 prot_G00085 => [Enzyme]-cysteine + [Protein]-S-sulfanyl-L-cysteine  (chloroplast)
   Genes: ATN13_1G17410

152. [enzyme]-S-sulfanylcysteine:sulfur-acceptor sulfurtransferase (reversible) (R11529_REV), EC 2.8.1.7
   [Enzyme]-cysteine + [Protein]-S-sulfanyl-L-cysteine + 0.779852 prot_G00085 => [Protein]-L-cysteine + [Enzyme]-S-sulfanylcysteine  (chloroplast)
   Genes: ATN13_1G17410

153. R12689, EC 2.8.1.2
   Mercaptopyruvate + [Protein]-L-cysteine + 0.447201 prot_standard => Pyruvate + H+, proton + [Protein]-S-sulfanyl-L-cysteine  (chloroplast)
   Note: Evidence and GPR from Uniprot or BRENDA

154. 2-acetolactate methylmutase (R03052), EC 5.4.99.3
   2-Acetolactate + 0.447201 prot_standard => 3-Hydroxy-3-methyl-2-oxobutanoic acid  (chloroplast)
   Note: Evidence and GPR from Uniprot or BRENDA

155. usage_prot_G00033
   prot_pool => prot_G00033  (chloroplast)
   Genes: ATN13_1G38880

156. usage_prot_G00037
   prot_pool => prot_G00037  (chloroplast)
   Genes: ATN13_1G62560

157. usage_prot_G00046
   prot_pool => prot_G00046  (chloroplast)
   Genes: ATN13_1G10090

158. usage_prot_G00049
   prot_pool => prot_G00049  (chloroplast)
   Genes: ATN13_1G27470

159. usage_prot_G00052
   prot_pool => prot_G00052  (chloroplast)
   Genes: ATN13_1G71250

160. usage_prot_G00071
   prot_pool => prot_G00071  (chloroplast)
   Genes: ATN13_1G69710

161. usage_prot_G00073
   prot_pool => prot_G00073  (chloroplast)
   Genes: ATN13_1G14570

162. usage_prot_G00081
   prot_pool => prot_G00081  (chloroplast)
   Genes: ATN13_1G62640

163. usage_prot_G00085
   prot_pool => prot_G00085  (chloroplast)
   Genes: ATN13_1G17410

164. usage_prot_G00091
   prot_pool => prot_G00091  (chloroplast)
   Genes: ATN13_1G50420

165. usage_prot_G00093
   prot_pool => prot_G00093  (chloroplast)
   Genes: ATN13_1G51210

166. usage_prot_G00096
   prot_pool => prot_G00096  (chloroplast)
   Genes: ATN13_1G15630

167. usage_prot_G00113
   prot_pool => prot_G00113  (chloroplast)
   Genes: ATN13_1G64530

168. usage_prot_G00116
   prot_pool => prot_G00116  (chloroplast)
   Genes: ATN13_1G60680

169. usage_prot_G00117
   prot_pool => prot_G00117  (chloroplast)
   Genes: ATN13_1G17290

170. usage_prot_G00118
   prot_pool => prot_G00118  (chloroplast)
   Genes: ATN13_1G46240

171. usage_prot_G00119
   prot_pool => prot_G00119  (chloroplast)
   Genes: ATN13_1G47870

172. usage_prot_G00121
   prot_pool => prot_G00121  (chloroplast)
   Genes: ATN13_1G58510

173. usage_prot_G00126
   prot_pool => prot_G00126  (chloroplast)
   Genes: ATN13_1G32680

174. usage_prot_G00131
   prot_pool => prot_G00131  (chloroplast)
   Genes: ATN13_1G30680

175. usage_prot_G00140
   prot_pool => prot_G00140  (chloroplast)
   Genes: ATN13_1G67310

176. usage_prot_G00145
   prot_pool => prot_G00145  (chloroplast)
   Genes: ATN13_1G17170

177. usage_prot_G00147
   prot_pool => prot_G00147  (chloroplast)
   Genes: ATN13_1G66490

178. usage_prot_G00154
   prot_pool => prot_G00154  (chloroplast)
   Genes: ATN13_1G71700

179. usage_prot_G00159
   prot_pool => prot_G00159  (chloroplast)
   Genes: ATN13_1G23020

180. usage_prot_G00162
   prot_pool => prot_G00162  (chloroplast)
   Genes: ATN13_1G66500

181. usage_prot_G00165
   prot_pool => prot_G00165  (chloroplast)
   Genes: ATN13_1G19670

182. usage_prot_G00168
   prot_pool => prot_G00168  (chloroplast)
   Genes: ATN13_1G38740

183. usage_prot_G00170
   prot_pool => prot_G00170  (chloroplast)
   Genes: ATN13_1G21840

184. usage_prot_G00172
   prot_pool => prot_G00172  (chloroplast)
   Genes: ATN13_1G18790

185. usage_prot_G00173
   prot_pool => prot_G00173  (chloroplast)
   Genes: ATN13_1G28410

186. usage_prot_G00175
   prot_pool => prot_G00175  (chloroplast)
   Genes: ATN13_1G51010

187. usage_prot_G00182
   prot_pool => prot_G00182  (chloroplast)
   Genes: ATN13_1G72570

188. usage_prot_G00184
   prot_pool => prot_G00184  (chloroplast)
   Genes: ATN13_1G30100

189. usage_prot_G00187
   prot_pool => prot_G00187  (chloroplast)
   Genes: ATN13_1G37210

190. usage_prot_G00200
   prot_pool => prot_G00200  (chloroplast)
   Genes: ATN13_1G41600

191. usage_prot_G00208
   prot_pool => prot_G00208  (chloroplast)
   Genes: ATN13_1G39490

192. usage_prot_G00212
   prot_pool => prot_G00212  (chloroplast)
   Genes: ATN13_1G25950

193. usage_prot_G00228
   prot_pool => prot_G00228  (chloroplast)
   Genes: ATN13_1G27240

194. usage_prot_G00240
   prot_pool => prot_G00240  (chloroplast)
   Genes: ATN13_1G24570

195. usage_prot_G00254
   prot_pool => prot_G00254  (chloroplast)
   Genes: ATN13_1G60070

196. usage_prot_G00258
   prot_pool => prot_G00258  (chloroplast)
   Genes: ATN13_1G50940

197. usage_prot_G00261
   prot_pool => prot_G00261  (chloroplast)
   Genes: ATN13_1G33170

198. usage_prot_G00262
   prot_pool => prot_G00262  (chloroplast)
   Genes: ATN13_1G72740

199. usage_prot_G00264
   prot_pool => prot_G00264  (chloroplast)
   Genes: ATN13_1G46260

200. usage_prot_G00265
   prot_pool => prot_G00265  (chloroplast)
   Genes: ATN13_1G17470

201. usage_prot_G00266
   prot_pool => prot_G00266  (chloroplast)
   Genes: ATN13_1G52520

202. usage_prot_G00273
   prot_pool => prot_G00273  (chloroplast)
   Genes: ATN13_1G25120

203. usage_prot_G00275
   prot_pool => prot_G00275  (chloroplast)
   Genes: ATN13_1G36750

204. usage_prot_G00278
   prot_pool => prot_G00278  (chloroplast)
   Genes: ATN13_1G67720

205. usage_prot_G00279
   prot_pool => prot_G00279  (chloroplast)
   Genes: ATN13_1G36330

206. usage_prot_G00287
   prot_pool => prot_G00287  (chloroplast)
   Genes: ATN13_1G42430

207. usage_prot_G00290
   prot_pool => prot_G00290  (chloroplast)
   Genes: ATN13_1G44150

208. usage_prot_G00295
   prot_pool => prot_G00295  (chloroplast)
   Genes: ATN13_1G66940

209. usage_prot_G00297
   prot_pool => prot_G00297  (chloroplast)
   Genes: ATN13_1G18730

210. usage_prot_G00305
   prot_pool => prot_G00305  (chloroplast)
   Genes: ATN13_1G17430

211. usage_prot_G00306
   prot_pool => prot_G00306  (chloroplast)
   Genes: ATN13_1G72780

212. usage_prot_G00309
   prot_pool => prot_G00309  (chloroplast)
   Genes: ATN13_1G36980

213. usage_prot_G00316
   prot_pool => prot_G00316  (chloroplast)
   Genes: ATN13_1G57110

214. usage_prot_G00319
   prot_pool => prot_G00319  (chloroplast)
   Genes: ATN13_1G70270

215. usage_prot_G00320
   prot_pool => prot_G00320  (chloroplast)
   Genes: ATN13_1G55760

216. usage_prot_G00321
   prot_pool => prot_G00321  (chloroplast)
   Genes: ATN13_1G63530

217. usage_prot_G00327
   prot_pool => prot_G00327  (chloroplast)
   Genes: ATN13_1G32600

218. usage_prot_G00330
   prot_pool => prot_G00330  (chloroplast)
   Genes: ATN13_1G27380

219. usage_prot_G00339
   prot_pool => prot_G00339  (chloroplast)
   Genes: ATN13_1G40710

220. usage_prot_G00348
   prot_pool => prot_G00348  (chloroplast)
   Genes: ATN13_1G38170

221. usage_prot_G00352
   prot_pool => prot_G00352  (chloroplast)
   Genes: ATN13_1G18320

222. usage_prot_G00359
   prot_pool => prot_G00359  (chloroplast)
   Genes: ATN13_1G12110

223. usage_prot_G00362
   prot_pool => prot_G00362  (chloroplast)
   Genes: ATN13_1G28600

224. usage_prot_G00369
   prot_pool => prot_G00369  (chloroplast)
   Genes: ATN13_1G24830

225. usage_prot_G00380
   prot_pool => prot_G00380  (chloroplast)
   Genes: ATN13_1G39080

226. usage_prot_G00383
   prot_pool => prot_G00383  (chloroplast)
   Genes: ATN13_1G55310

227. usage_prot_G00386
   prot_pool => prot_G00386  (chloroplast)
   Genes: ATN13_1G26530

228. usage_prot_G00387
   prot_pool => prot_G00387  (chloroplast)
   Genes: ATN13_1G30890

229. usage_prot_G00400
   prot_pool => prot_G00400  (chloroplast)
   Genes: ATN13_1G44140

230. usage_prot_G00403
   prot_pool => prot_G00403  (chloroplast)
   Genes: ATN13_1G38610

231. usage_prot_G00404
   prot_pool => prot_G00404  (chloroplast)
   Genes: ATN13_1G65130

232. usage_prot_G00409
   prot_pool => prot_G00409  (chloroplast)
   Genes: ATN13_1G12460

233. usage_prot_G00419
   prot_pool => prot_G00419  (chloroplast)
   Genes: ATN13_2G18650

234. usage_prot_G00431
   prot_pool => prot_G00431  (chloroplast)
   Genes: ATN13_2G27130

235. usage_prot_G00440
   prot_pool => prot_G00440  (chloroplast)
   Genes: ATN13_2G22010

236. usage_prot_G00441
   prot_pool => prot_G00441  (chloroplast)
   Genes: ATN13_2G44400

237. usage_prot_G00442
   prot_pool => prot_G00442  (chloroplast)
   Genes: ATN13_2G17380

238. usage_prot_G00443
   prot_pool => prot_G00443  (chloroplast)
   Genes: ATN13_2G21480

239. usage_prot_G00444
   prot_pool => prot_G00444  (chloroplast)
   Genes: ATN13_2G42840

240. usage_prot_G00448
   prot_pool => prot_G00448  (chloroplast)
   Genes: ATN13_2G41130

241. usage_prot_G00454
   prot_pool => prot_G00454  (chloroplast)
   Genes: ATN13_2G36480

242. usage_prot_G00455
   prot_pool => prot_G00455  (chloroplast)
   Genes: ATN13_2G22030

243. usage_prot_G00456
   prot_pool => prot_G00456  (chloroplast)
   Genes: ATN13_2G21250

244. usage_prot_G00471
   prot_pool => prot_G00471  (chloroplast)
   Genes: ATN13_2G28880

245. usage_prot_G00473
   prot_pool => prot_G00473  (chloroplast)
   Genes: ATN13_2G39530

246. usage_prot_G00487
   prot_pool => prot_G00487  (chloroplast)
   Genes: ATN13_2G45890

247. usage_prot_G00498
   prot_pool => prot_G00498  (chloroplast)
   Genes: ATN13_2G20580

248. usage_prot_G00502
   prot_pool => prot_G00502  (chloroplast)
   Genes: ATN13_2G33690

249. usage_prot_G00507
   prot_pool => prot_G00507  (chloroplast)
   Genes: ATN13_2G20140

250. usage_prot_G00508
   prot_pool => prot_G00508  (chloroplast)
   Genes: ATN13_2G22580

251. usage_prot_G00510
   prot_pool => prot_G00510  (chloroplast)
   Genes: ATN13_2G40710

252. usage_prot_G00518
   prot_pool => prot_G00518  (chloroplast)
   Genes: ATN13_2G27460

253. usage_prot_G00520
   prot_pool => prot_G00520  (chloroplast)
   Genes: ATN13_2G42200

254. usage_prot_G00524
   prot_pool => prot_G00524  (chloroplast)
   Genes: ATN13_2G14110

255. usage_prot_G00530
   prot_pool => prot_G00530  (chloroplast)
   Genes: ATN13_2G25870

256. usage_prot_G00534
   prot_pool => prot_G00534  (chloroplast)
   Genes: ATN13_2G16170

257. usage_prot_G00535
   prot_pool => prot_G00535  (chloroplast)
   Genes: ATN13_2G34120

258. usage_prot_G00543
   prot_pool => prot_G00543  (chloroplast)
   Genes: ATN13_2G26250

259. usage_prot_G00547
   prot_pool => prot_G00547  (chloroplast)
   Genes: ATN13_2G38240

260. usage_prot_G00550
   prot_pool => prot_G00550  (chloroplast)
   Genes: ATN13_2G17690

261. usage_prot_G00551
   prot_pool => prot_G00551  (chloroplast)
   Genes: ATN13_2G16730

262. usage_prot_G00554
   prot_pool => prot_G00554  (chloroplast)
   Genes: ATN13_2G22210

263. ATP:Sedoheptulose 7-phosphate 1-phosphotransferase (R01843_EXP_1), EC 2.7.1.11
   Adenosine 5-triphosphate + Sedoheptulose 7-phosphate + 0.0380509 prot_G00554 => Adenosine 5-diphosphate + H+, proton + Sedoheptulose 1,7-bisphosphate  (chloroplast)
   Genes: ATN13_2G22210

264. usage_prot_G00560
   prot_pool => prot_G00560  (chloroplast)
   Genes: ATN13_2G38430

265. usage_prot_G00566
   prot_pool => prot_G00566  (chloroplast)
   Genes: ATN13_2G44410

266. usage_prot_G00567
   prot_pool => prot_G00567  (chloroplast)
   Genes: ATN13_2G44520

267. usage_prot_G00570
   prot_pool => prot_G00570  (chloroplast)
   Genes: ATN13_2G36690

268. usage_prot_G00577
   prot_pool => prot_G00577  (chloroplast)
   Genes: ATN13_2G37030

269. usage_prot_G00580
   prot_pool => prot_G00580  (chloroplast)
   Genes: ATN13_2G10240

270. usage_prot_G00596
   prot_pool => prot_G00596  (chloroplast)
   Genes: ATN13_2G29320

271. usage_prot_G00599
   prot_pool => prot_G00599  (chloroplast)
   Genes: ATN13_2G42800

272. usage_prot_G00603
   prot_pool => prot_G00603  (chloroplast)
   Genes: ATN13_2G40270

273. usage_prot_G00606
   prot_pool => prot_G00606  (chloroplast)
   Genes: ATN13_2G43650

274. usage_prot_G00610
   prot_pool => prot_G00610  (chloroplast)
   Genes: ATN13_2G38060

275. usage_prot_G00612
   prot_pool => prot_G00612  (chloroplast)
   Genes: ATN13_2G44270

276. usage_prot_G00619
   prot_pool => prot_G00619  (chloroplast)
   Genes: ATN13_2G21080

277. usage_prot_G00627
   prot_pool => prot_G00627  (chloroplast)
   Genes: ATN13_2G29680

278. usage_prot_G00628
   prot_pool => prot_G00628  (chloroplast)
   Genes: ATN13_2G43160

279. usage_prot_G00632
   prot_pool => prot_G00632  (chloroplast)
   Genes: ATN13_2G13930

280. usage_prot_G00634
   prot_pool => prot_G00634  (chloroplast)
   Genes: ATN13_2G13780

281. usage_prot_G00639
   prot_pool => prot_G00639  (chloroplast)
   Genes: ATN13_2G34480

282. usage_prot_G00641
   prot_pool => prot_G00641  (chloroplast)
   Genes: ATN13_2G19860

283. usage_prot_G00644
   prot_pool => prot_G00644  (chloroplast)
   Genes: ATN13_2G28130

284. usage_prot_G00649
   prot_pool => prot_G00649  (chloroplast)
   Genes: ATN13_3G46510

285. usage_prot_G00659
   prot_pool => prot_G00659  (chloroplast)
   Genes: ATN13_3G54170

286. usage_prot_G00661
   prot_pool => prot_G00661  (chloroplast)
   Genes: ATN13_3G55910

287. usage_prot_G00666
   prot_pool => prot_G00666  (chloroplast)
   Genes: ATN13_3G55090

288. usage_prot_G00668
   prot_pool => prot_G00668  (chloroplast)
   Genes: ATN13_3G10200

289. usage_prot_G00671
   prot_pool => prot_G00671  (chloroplast)
   Genes: ATN13_3G44290

290. usage_prot_G00672
   prot_pool => prot_G00672  (chloroplast)
   Genes: ATN13_3G49200

291. usage_prot_G00673
   prot_pool => prot_G00673  (chloroplast)
   Genes: ATN13_3G32150

292. usage_prot_G00674
   prot_pool => prot_G00674  (chloroplast)
   Genes: ATN13_3G11670

293. usage_prot_G00676
   prot_pool => prot_G00676  (chloroplast)
   Genes: ATN13_3G34850

294. usage_prot_G00677
   prot_pool => prot_G00677  (chloroplast)
   Genes: ATN13_3G52980

295. usage_prot_G00679
   prot_pool => prot_G00679  (chloroplast)
   Genes: ATN13_3G16940

296. usage_prot_G00684
   prot_pool => prot_G00684  (chloroplast)
   Genes: ATN13_3G52710

297. usage_prot_G00695
   prot_pool => prot_G00695  (chloroplast)
   Genes: ATN13_3G10130

298. usage_prot_G00701
   prot_pool => prot_G00701  (chloroplast)
   Genes: ATN13_3G25050

299. usage_prot_G00703
   prot_pool => prot_G00703  (chloroplast)
   Genes: ATN13_3G49640

300. usage_prot_G00713
   prot_pool => prot_G00713  (chloroplast)
   Genes: ATN13_3G51560

301. usage_prot_G00714
   prot_pool => prot_G00714  (chloroplast)
   Genes: ATN13_3G13900

302. usage_prot_G00715
   prot_pool => prot_G00715  (chloroplast)
   Genes: ATN13_3G32230

303. usage_prot_G00717
   prot_pool => prot_G00717  (chloroplast)
   Genes: ATN13_3G50580

304. usage_prot_G00721
   prot_pool => prot_G00721  (chloroplast)
   Genes: ATN13_3G39090

305. usage_prot_G00722
   prot_pool => prot_G00722  (chloroplast)
   Genes: ATN13_3G25340

306. usage_prot_G00725
   prot_pool => prot_G00725  (chloroplast)
   Genes: ATN13_3G44460

307. usage_prot_G00729
   prot_pool => prot_G00729  (chloroplast)
   Genes: ATN13_3G20070

308. usage_prot_G00738
   prot_pool => prot_G00738  (chloroplast)
   Genes: ATN13_3G30340

309. usage_prot_G00739
   prot_pool => prot_G00739  (chloroplast)
   Genes: ATN13_3G41170

310. usage_prot_G00741
   prot_pool => prot_G00741  (chloroplast)
   Genes: ATN13_3G52380

311. usage_prot_G00746
   prot_pool => prot_G00746  (chloroplast)
   Genes: ATN13_3G33180

312. usage_prot_G00750
   prot_pool => prot_G00750  (chloroplast)
   Genes: ATN13_3G53950

313. usage_prot_G00753
   prot_pool => prot_G00753  (chloroplast)
   Genes: ATN13_3G36840

314. usage_prot_G00764
   prot_pool => prot_G00764  (chloroplast)
   Genes: ATN13_3G18890

315. usage_prot_G00769
   prot_pool => prot_G00769  (chloroplast)
   Genes: ATN13_3G47460

316. usage_prot_G00770
   prot_pool => prot_G00770  (chloroplast)
   Genes: ATN13_3G34790

317. usage_prot_G00774
   prot_pool => prot_G00774  (chloroplast)
   Genes: ATN13_3G34780

318. usage_prot_G00781
   prot_pool => prot_G00781  (chloroplast)
   Genes: ATN13_3G30800

319. usage_prot_G00787
   prot_pool => prot_G00787  (chloroplast)
   Genes: ATN13_3G53040

320. usage_prot_G00793
   prot_pool => prot_G00793  (chloroplast)
   Genes: ATN13_3G51350

321. usage_prot_G00803
   prot_pool => prot_G00803  (chloroplast)
   Genes: ATN13_3G21670

322. usage_prot_G00814
   prot_pool => prot_G00814  (chloroplast)
   Genes: ATN13_3G23660

323. usage_prot_G00821
   prot_pool => prot_G00821  (chloroplast)
   Genes: ATN13_3G50190

324. usage_prot_G00823
   prot_pool => prot_G00823  (chloroplast)
   Genes: ATN13_3G50210

325. usage_prot_G00825
   prot_pool => prot_G00825  (chloroplast)
   Genes: ATN13_3G23680

326. usage_prot_G00826
   prot_pool => prot_G00826  (chloroplast)
   Genes: ATN13_3G43270

327. usage_prot_G00832
   prot_pool => prot_G00832  (chloroplast)
   Genes: ATN13_3G29600

328. usage_prot_G00837
   prot_pool => prot_G00837  (chloroplast)
   Genes: ATN13_3G30390

329. usage_prot_G00839
   prot_pool => prot_G00839  (chloroplast)
   Genes: ATN13_3G55810

330. usage_prot_G00840
   prot_pool => prot_G00840  (chloroplast)
   Genes: ATN13_3G38100

331. usage_prot_G00841
   prot_pool => prot_G00841  (chloroplast)
   Genes: ATN13_3G11690

332. usage_prot_G00843
   prot_pool => prot_G00843  (chloroplast)
   Genes: ATN13_3G23510

333. usage_prot_G00852
   prot_pool => prot_G00852  (chloroplast)
   Genes: ATN13_3G11850

334. usage_prot_G00855
   prot_pool => prot_G00855  (chloroplast)
   Genes: ATN13_3G25460

335. usage_prot_G00861
   prot_pool => prot_G00861  (chloroplast)
   Genes: ATN13_3G15550

336. usage_prot_G00866
   prot_pool => prot_G00866  (chloroplast)
   Genes: ATN13_3G23570

337. usage_prot_G00867
   prot_pool => prot_G00867  (chloroplast)
   Genes: ATN13_3G48740

338. usage_prot_G00871
   prot_pool => prot_G00871  (chloroplast)
   Genes: ATN13_3G28720

339. usage_prot_G00873
   prot_pool => prot_G00873  (chloroplast)
   Genes: ATN13_3G31710

340. usage_prot_G00885
   prot_pool => prot_G00885  (chloroplast)
   Genes: ATN13_3G38330

341. usage_prot_G00889
   prot_pool => prot_G00889  (chloroplast)
   Genes: ATN13_3G10570

342. usage_prot_G00893
   prot_pool => prot_G00893  (chloroplast)
   Genes: ATN13_3G33200

343. usage_prot_G00897
   prot_pool => prot_G00897  (chloroplast)
   Genes: ATN13_3G11080

344. usage_prot_G00907
   prot_pool => prot_G00907  (chloroplast)
   Genes: ATN13_3G45390

345. usage_prot_G00913
   prot_pool => prot_G00913  (chloroplast)
   Genes: ATN13_3G35910

346. usage_prot_G00914
   prot_pool => prot_G00914  (chloroplast)
   Genes: ATN13_3G24060

347. usage_prot_G00933
   prot_pool => prot_G00933  (chloroplast)
   Genes: ATN13_3G34770

348. usage_prot_G00935
   prot_pool => prot_G00935  (chloroplast)
   Genes: ATN13_3G35700

349. usage_prot_G00942
   prot_pool => prot_G00942  (chloroplast)
   Genes: ATN13_3G10510

350. usage_prot_G00954
   prot_pool => prot_G00954  (chloroplast)
   Genes: ATN13_4G15970

351. usage_prot_G00956
   prot_pool => prot_G00956  (chloroplast)
   Genes: ATN13_4G26920

352. usage_prot_G00957
   prot_pool => prot_G00957  (chloroplast)
   Genes: ATN13_4G25470

353. usage_prot_G00966
   prot_pool => prot_G00966  (chloroplast)
   Genes: ATN13_4G43990

354. usage_prot_G00974
   prot_pool => prot_G00974  (chloroplast)
   Genes: ATN13_4G45090

355. usage_prot_G00976
   prot_pool => prot_G00976  (chloroplast)
   Genes: ATN13_4G41460

356. usage_prot_G00986
   prot_pool => prot_G00986  (chloroplast)
   Genes: ATN13_4G42020

357. usage_prot_G00995
   prot_pool => prot_G00995  (chloroplast)
   Genes: ATN13_4G39690

358. usage_prot_G00998
   prot_pool => prot_G00998  (chloroplast)
   Genes: ATN13_4G41630

359. usage_prot_G01005
   prot_pool => prot_G01005  (chloroplast)
   Genes: ATN13_4G47120

360. usage_prot_G01011
   prot_pool => prot_G01011  (chloroplast)
   Genes: ATN13_4G12960

361. usage_prot_G01017
   prot_pool => prot_G01017  (chloroplast)
   Genes: ATN13_4G19840

362. usage_prot_G01022
   prot_pool => prot_G01022  (chloroplast)
   Genes: ATN13_4G14040

363. usage_prot_G01023
   prot_pool => prot_G01023  (chloroplast)
   Genes: ATN13_4G31850

364. usage_prot_G01025
   prot_pool => prot_G01025  (chloroplast)
   Genes: ATN13_4G43590

365. usage_prot_G01026
   prot_pool => prot_G01026  (chloroplast)
   Genes: ATN13_4G34090

366. usage_prot_G01028
   prot_pool => prot_G01028  (chloroplast)
   Genes: ATN13_4G25760

367. usage_prot_G01038
   prot_pool => prot_G01038  (chloroplast)
   Genes: ATN13_4G30100

368. usage_prot_G01042
   prot_pool => prot_G01042  (chloroplast)
   Genes: ATN13_4G29020

369. usage_prot_G01043
   prot_pool => prot_G01043  (chloroplast)
   Genes: ATN13_4G28240

370. usage_prot_G01046
   prot_pool => prot_G01046  (chloroplast)
   Genes: ATN13_4G32080

371. usage_prot_G01052
   prot_pool => prot_G01052  (chloroplast)
   Genes: ATN13_4G46090

372. usage_prot_G01054
   prot_pool => prot_G01054  (chloroplast)
   Genes: ATN13_4G13400

373. usage_prot_G01063
   prot_pool => prot_G01063  (chloroplast)
   Genes: ATN13_4G45600

374. usage_prot_G01072
   prot_pool => prot_G01072  (chloroplast)
   Genes: ATN13_4G39090

375. usage_prot_G01075
   prot_pool => prot_G01075  (chloroplast)
   Genes: ATN13_4G35940